One subsystem of Shewanella frigidimarina NCIMB 400 SEED model (ModelSEED/ProjectNotebooks), a genome-scale metabolic model of Shewanella frigidimarina NCIMB 400: 6 reactions and 5 genes.

1. thiosulfate:cyanide sulfurtranserase, EC 2.8.1.1
   HCN + H2S2O3 <-> Sulfite + Thiocyanate  (cytosol)
   Genes: peg.3758

2. ATP:glycerol 3-phosphotransferase, EC 2.7.1.30
   ATP + Glycerol <-> ADP + Glycerol-3-phosphate  (cytosol)
   Genes: peg.3633

3. sn-Glycero-3-phosphoethanolamine glycerophosphohydrolase, EC 3.1.4.2
   H2O + Glycerophosphoethanolamine <-> Glycerol-3-phosphate + Aminoethanol  (cytosol)
   Genes: (peg.3190) or (peg.3397)

4. sn-Glycerol-3-phosphate:NAD+ 2-oxidoreductase, EC 1.1.1.8
   NAD + Glycerol-3-phosphate <-> NADH + H+ + Glycerone-phosphate  (cytosol)
   Genes: peg.3829

5. sn-Glycerol-3-phosphate:NADP+ 2-oxidoreductase, EC 1.1.1.94
   NADP + Glycerol-3-phosphate <-> NADPH + H+ + Glycerone-phosphate  (cytosol)
   Genes: peg.3829

6. sn-Glycero-3-phosphocholine glycerophosphohydrolase, EC 3.1.4.2
   H2O + Glycerophosphocholine <-> Glycerol-3-phosphate + Choline  (cytosol)
   Genes: (peg.3190) or (peg.3397)

Subsystem: Glycerol and Glycerol-3-phosphate Uptake and Utilization